AGORA2 Streptococcus mutans TCI 234: Nucleotide salvage pathway
Organism: Streptococcus mutans TCI 234
4 reactions and 8 genes.

reaction | equation | compartment | EC | gene rule | PMID
ADPT: Adenine Phosphoribosyltransferase | Adenine + 5-Phospho-alpha-D-ribose 1-diphosphate -> AMP + Diphosphate | cytosol | 2.4.2.7, 2.4.2.8 | KAI_RS0106390 or I6L88_RS02370 [WP_002263078.1] | -
GUAPRT: Guanine Phosphoribosyltransferase | Guanine + 5-Phospho-alpha-D-ribose 1-diphosphate -> GMP + Diphosphate | cytosol | 2.4.2.22, 2.4.2.7, 2.4.2.8 | KAI_RS0100060 or hpt [WP_002262637.1] | -
HXPRT: Hypoxanthine Phosphoribosyltransferase (Hypoxanthine) | Hypoxanthine + 5-Phospho-alpha-D-ribose 1-diphosphate -> IMP + Diphosphate | cytosol | 2.4.2.8 | hpt [WP_002262637.1] or KAI_RS0100060 | -
UPPRT: uracil phosphoribosyltransferase | 5-Phospho-alpha-D-ribose 1-diphosphate + uracil -> Diphosphate + UMP | cytosol | 2.4.2.9 | (WP_029208242.1 or WP_002266834.1 or KAI_RS0103780 or KAI_RS0107320) and KAI_RS0103780 | -

Genes: KAI_RS0106390, I6L88_RS02370, KAI_RS0100060, hpt, WP_029208242.1, WP_002266834.1, KAI_RS0103780, KAI_RS0107320